Inositol phosphate metabolism in Halanaerobium praevalens (strain ATCC 33744 / DSM 2228 / GSL)
Subsystem of Path2Models BMID000000142383, a genome-scale metabolic model of Halanaerobium praevalens (strain ATCC 33744 / DSM 2228 / GSL). It holds 4 reactions and 2 genes.
The model assigns no subsystems; reactions are grouped by the KEGG pathway of their KEGG reaction, so a group may be only a fragment of its pathway. Arrows are two-way because the pipeline did not curate directions.

1. D-glyceraldehyde-3-phosphate aldose-ketose-isomerase, EC 5.3.1.1
   glycerone phosphate ⇌ D-glyceraldehyde 3-phosphate  (intracellular)
   Genes: Hprae_0596

2. 1D-myo-Inositol 3-phosphate phosphohydrolase, EC 3.1.3.25
   H2O + 1D-myo-inositol 3-phosphate(2-) ⇌ myo-inositol + phosphate  (intracellular)
   Genes: Hprae_1326

3. 1D-myo-Inositol 4-phosphate phosphohydrolase, EC 3.1.3.25
   H2O + 1D-myo-inositol 4-phosphate(2-) ⇌ myo-inositol + phosphate  (intracellular)
   Genes: Hprae_1326

4. 1D-myo-Inositol 1-phosphate phosphohydrolase, EC 3.1.3.25
   H2O + 1D-myo-inositol 1-phosphate(2-) ⇌ myo-inositol + phosphate  (intracellular)
   Genes: Hprae_1326